One subsystem of EMBL GEMs Phaeobacter gallaeciensis JL2886, a genome-scale metabolic model of Phaeobacter gallaeciensis JL2886: 13 reactions and 11 genes.
The model file names no subsystems; reactions are grouped by the subsystem or pathway that their identifiers have in BiGG, VMH, KEGG or MetaCyc, so a group may be only a fragment of its pathway.

- 7,8-Dihydrofolate + Nicotinamide adenine dinucleotide phosphate <=> Nicotinamide adenine dinucleotide phosphate - reduced + Folate in the cytosol. Dihydrofolate reductase, encoded by WP_065270716.1.
- ATP + Formate + 5,6,7,8-Tetrahydrofolate => 10-Formyltetrahydrofolate + ADP + Phosphate in the cytosol. Formate-tetrahydrofolate ligase (EC 6.3.4.3), encoded by WP_065273725.1.
- H2O + 5,10-Methenyltetrahydrofolate <=> 10-Formyltetrahydrofolate + H+ in the cytosol. Methenyltetrahydrofolate cyclohydrolase (EC 3.5.4.9), encoded by WP_065272681.1 or WP_065273725.1.
- Glycolaldehyde + H2O + Nicotinamide adenine dinucleotide => Glycolate + 2 H+ + Nicotinamide adenine dinucleotide - reduced in the cytosol. Glycolaldehyde dehydrogenase (EC 1.2.1.21), encoded by WP_065271802.1.
- ATP + 2 Amino 4 hydroxy 6 hydroxymethyl 7 8 dihydropteridine => AMP + H+ + 2 Amino 4 hydroxy 6 hydroxymethyl 7 8 dihydropteridine diphosphate in the cytosol. 2-amino-4-hydroxy-6-hydroxymethyldihydropteridine diphosphokinase, encoded by WP_065271529.1.
- 4-Aminobenzoate + 2 Amino 4 hydroxy 6 hydroxymethyl 7 8 dihydropteridine diphosphate => Dihydropteroate + Diphosphate in the cytosol. Dihydropteroate synthase (EC 2.5.1.15), encoded by WP_065271529.1 or WP_065272729.1.
- 5,10-Methylenetetrahydrofolate + Nicotinamide adenine dinucleotide phosphate <=> 5,10-Methenyltetrahydrofolate + Nicotinamide adenine dinucleotide phosphate - reduced in the cytosol. Methylenetetrahydrofolate dehydrogenase (NADP) (EC 1.5.1.5), encoded by WP_065272681.1.
- H2O + 5,10-Methenyltetrahydrofolate => 5-Formyltetrahydrofolate + H+ in the cytosol. Tetrahydrofolate aminomethyltransferase (EC 2.1.2.10), encoded by WP_065270649.1.
- 5-Formyltetrahydrofolate + H+ => H2O + 5,10-Methenyltetrahydrofolate in the cytosol. Aminomethyltransferase (EC 2.1.2.10), encoded by WP_065270773.1 or WP_065271840.1.
- 5-Formyltetrahydrofolate + ATP => ADP + 5,10-Methenyltetrahydrofolate + Phosphate in the cytosol. 5 formethyltetrahydrofolate cyclo ligase (EC 6.3.3.2), encoded by WP_065270773.1.
- 5,10-Methylenetetrahydrofolate + Nicotinamide adenine dinucleotide => 5,10-Methenyltetrahydrofolate + Nicotinamide adenine dinucleotide - reduced in the cytosol. Methylenetetrahydrofolate dehydrogenase  NAD (EC 1.5.1.15), encoded by WP_065272488.1.
- 2 H+ + 5,10-Methylenetetrahydrofolate + Nicotinamide adenine dinucleotide - reduced => 5-Methyltetrahydrofolate + Nicotinamide adenine dinucleotide in the cytosol. 5,10-methylenetetrahydrofolate reductase (NADH) (EC 1.5.1.20), encoded by WP_065270680.1.
- H+ + 5,10-Methylenetetrahydrofolate + Nicotinamide adenine dinucleotide - reduced => 5-Methyltetrahydrofolate + Nicotinamide adenine dinucleotide in the cytosol. 5,10-methylenetetrahydrofolate reductase (NADH) (EC 1.5.1.20), encoded by WP_065270680.1.

Genes: WP_065270716.1, WP_065271529.1, WP_065272729.1, WP_065270773.1, WP_065271840.1, WP_065273725.1, WP_065271802.1, WP_065272681.1, WP_065272488.1, WP_065270680.1, WP_065270649.1

Subsystem: Folate Metabolism